Path2Models BMID000000141295: Pyruvate metabolism
Organism: Clostridium phytofermentans (strain ATCC 700394 / DSM 18823 / ISDg)
36 reactions and 65 genes.
The model assigns no subsystems; reactions are grouped by the KEGG pathway of their KEGG reaction, so a group may be only a fragment of its pathway. Arrows are two-way because the pipeline did not curate directions.

1. acetyl-CoA:phosphate acetyltransferase, EC 2.3.1.8
   CoA + acetyl phosphate(2-) <=> acetyl-CoA(4-) + phosphate  (intracellular)
   Genes: Cphy_1326 or Cphy_1429 or MetaCyc_GHCL_1368_MONOMER
   KEGG R00230

2. acetyl-CoA:3-methyl-2-oxobutanoate C-acetyltransferase (thioester-hydrolysing, carboxymethyl-forming), EC 2.3.3.13, 4.1.3.12
   H2O + acetyl-CoA(4-) + 3-methyl-2-oxobutanoate <=> H(+) + CoA + (2S)-2-isopropylmalate(2-)  (intracellular)
   Genes: Cphy_3171 or Cphy_3548 or MetaCyc_GHCL_3226_MONOMER or MetaCyc_GHCL_3618_MONOMER
   KEGG R01213

3. Acetyl-CoA:formate C-acetyltransferase, EC 1.97.1.4, 2.3.1.54
   CoA + pyruvate <=> acetyl-CoA(4-) + formate  (intracellular)
   Genes: Cphy_1174 or Cphy_1417 or Cphy_2823 or Cphy_1543 or MetaCyc_GHCL_1215_MONOMER or MetaCyc_GHCL_1459_MONOMER or MetaCyc_GHCL_2866_MONOMER
   KEGG R00212

4. acetaldehyde:NAD+ oxidoreductase (CoA-acetylating), EC 1.2.1.10
   H(+) + NADH(2-) + acetyl-CoA(4-) <=> CoA + acetaldehyde + NAD(+)  (intracellular)
   Genes: Cphy_1428 or Cphy_3925 or MetaCyc_GHCL_1001_MONOMER or MetaCyc_GHCL_1219_MONOMER or MetaCyc_GHCL_1458_MONOMER or MetaCyc_GHCL_1470_MONOMER or MetaCyc_GHCL_2458_MONOMER or MetaCyc_GHCL_2684_MONOMER or MetaCyc_GHCL_3095_MONOMER
   KEGG R00228

5. Acetaldehyde:NAD+ oxidoreductase, EC 1.17.1.4, 1.2.1.18, 1.2.1.19, 1.2.1.21, 1.2.1.22, 1.2.1.24, 1.2.1.28, 1.2.1.3, 1.2.1.31, 1.2.1.32, 1.2.1.36, 1.2.1.39, 1.2.1.41, 1.2.1.46, 1.2.1.47, 1.2.1.48, 1.2.1.5, 1.2.1.69, 1.2.1.8, 1.5.1.12
   H2O + acetaldehyde + NAD(+) <=> 2 H(+) + NADH(2-) + acetate  (intracellular)
   Genes: Cphy_3041 or MetaCyc_GHCL_1001_MONOMER or MetaCyc_GHCL_1219_MONOMER or MetaCyc_GHCL_1458_MONOMER or MetaCyc_GHCL_1470_MONOMER or MetaCyc_GHCL_2458_MONOMER or MetaCyc_GHCL_2684_MONOMER or MetaCyc_GHCL_3095_MONOMER
   KEGG R00710

6. ATP:acetate phosphotransferase, EC 2.7.2.1, 2.7.2.15
   acetyl phosphate(2-) + ADP <=> acetate + ATP  (intracellular)
   Genes: Cphy_1327 or MetaCyc_GHCL_1369_MONOMER
   KEGG R00315

7. Acetaldehyde:NADP+ oxidoreductase, EC 1.2.1.3, 1.2.1.4, 1.2.1.5
   H2O + NADP(+) + acetaldehyde <=> 2 H(+) + acetate + NADPH  (intracellular)
   Genes: Cphy_3041 or MetaCyc_GHCL_1470_MONOMER or MetaCyc_GHCL_2684_MONOMER
   KEGG R00711

8. diphosphate:acetate phosphotransferase, EC 2.7.2.12
   acetyl phosphate(2-) + phosphate <=> diphosphate(3-) + acetate  (intracellular)
   Genes: Cphy_1327
   KEGG R00320

9. ATP:pyruvate,phosphate phosphotransferase, EC 2.7.9.1
   pyruvate + ATP + phosphate <=> H(+) + diphosphate(3-) + AMP + phosphoenolpyruvate  (intracellular)
   Genes: Cphy_0651 or MetaCyc_GHCL_694_MONOMER
   KEGG R00206

10. ATP:pyruvate 2-O-phosphotransferase, EC 2.7.1.40
   pyruvate + ATP <=> H(+) + ADP + phosphoenolpyruvate  (intracellular)
   Genes: Cphy_0741 or Cphy_2900 or MetaCyc_GHCL_784_MONOMER or MetaCyc_GHCL_2952_MONOMER
   KEGG R00200

11. ATP:oxaloacetate carboxy-lyase (transphosphorylating;phosphoenolpyruvate-forming), EC 4.1.1.49
   CO(2) + ADP + phosphoenolpyruvate <=> ATP + oxaloacetate  (intracellular)
   Genes: Cphy_3853 or MetaCyc_GHCL_3925_MONOMER
   KEGG R00341

12. oxaloacetate carboxy-lyase (pyruvate-forming), EC 1.1.1.38, 1.1.1.40, 4.1.1.-, 4.1.1.3
   H(+) + oxaloacetate <=> CO(2) + pyruvate  (intracellular)
   Genes: Cphy_1925 or Cphy_2433 or Cphy_2434 or MetaCyc_GHCL_2473_MONOMER
   KEGG R00217, R00219

13. (S)-malate:NAD+ oxidoreductase (decarboxylating), EC 1.1.1.38, 1.1.1.39, 1.1.1.40, 4.1.1.3
   NAD(+) + (S)-malate <=> NADH(2-) + CO(2) + pyruvate  (intracellular)
   Genes: Cphy_0409 or MetaCyc_GHCL_452_MONOMER
   KEGG R00214

14. pyruvate:thiamin diphosphate acetaldehydetransferase (decarboxylating), EC 1.2.4.1, 2.2.1.6, 4.1.1.1
   H(+) + H(+) + pyruvate + Thiamine diphosphate <=> CO(2) + 2-Hydroxyethyl-ThPP  (intracellular)
   Genes: Cphy_3021 or Cphy_3347 or Cphy_1543
   KEGG R00014

15. R03270, EC 1.2.4.1
   H(+) + [Dihydrolipoyllysine-residue acetyltransferase] S-acetyldihydrolipoyllysine + Thiamine diphosphate <=> 2-Hydroxyethyl-ThPP + Enzyme N6-(lipoyl)lysine  (intracellular)
   Genes: Cphy_1543
   KEGG R03270

16. enzyme N6-(dihydrolipoyl)lysine:NAD+ oxidoreductase, EC 1.8.1.4
   H(+) + NADH(2-) + Enzyme N6-(lipoyl)lysine <=> dihydrolipoylprotein + NAD(+)  (intracellular)
   Genes: Cphy_1543 or Cphy_3122 or Cphy_3123
   KEGG R07618

17. acetyl-CoA:enzyme N6-(dihydrolipoyl)lysine S-acetyltransferase, EC 2.3.1.12
   dihydrolipoylprotein + acetyl-CoA(4-) <=> CoA + [Dihydrolipoyllysine-residue acetyltransferase] S-acetyldihydrolipoyllysine  (intracellular)
   Genes: Cphy_1543
   KEGG R02569

18. (S)-Lactate:NAD+ oxidoreductase, EC 1.1.1.27
   H(+) + NADH(2-) + pyruvate <=> (S)-lactate + NAD(+)  (intracellular)
   Genes: Cphy_1117 or Cphy_1232 or MetaCyc_GHCL_1158_MONOMER
   KEGG R00703

19. (S)-Lactate:ferricytochrome-c 2-oxidoreductase, EC 1.1.2.3
   2 H(+) + pyruvate + 2 ferrocytochrome c <=> (S)-lactate + 2 ferricytochrome c  (intracellular)
   Genes: Cphy_1117 or Cphy_1232
   KEGG R00196

20. (S)-Lactate:oxaloacetate oxidoreductase, EC 1.1.99.7
   pyruvate + (S)-malate <=> (S)-lactate + oxaloacetate  (intracellular)
   Genes: Cphy_1117 or Cphy_1232
   KEGG R01447

21. (S)-lactaldehyde:NAD+ oxidoreductase, EC 1.2.1.-, 1.2.1.21, 1.2.1.22
   H2O + (S)-lactaldehyde + NAD(+) <=> 2 H(+) + NADH(2-) + (S)-lactate  (intracellular)
   KEGG R01446

22. (R)-Lactate:NAD+ oxidoreductase, EC 1.1.1.28
   H(+) + NADH(2-) + pyruvate <=> (R)-lactate + NAD(+)  (intracellular)
   Genes: Cphy_1923 or MetaCyc_GHCL_1963_MONOMER
   KEGG R00704

23. (R)-S-Lactoylglutathione hydrolase, EC 3.1.2.6
   H(+) + (R)-lactate + glutathione <=> (R)-S-lactoylglutathionate(1-) + H2O  (intracellular)
   KEGG R01736

24. (R)-S-Lactoylglutathione methylglyoxal-lyase (isomerizing), EC 4.4.1.5
   methylglyoxal + glutathione <=> (R)-S-lactoylglutathionate(1-)  (intracellular)
   Genes: Cphy_0469 or Cphy_2116 or Cphy_2631 or MetaCyc_GHCL_992_MONOMER
   KEGG R02530

25. (S)-malate:NAD+ oxidoreductase, EC 1.1.1.299, 1.1.1.37, 1.1.1.38
   H(+) + NADH(2-) + oxaloacetate <=> NAD(+) + (S)-malate  (intracellular)
   Genes: MetaCyc_GHCL_3344_MONOMER
   KEGG R00342

26. (S)-malate hydro-lyase (fumarate-forming), EC 4.2.1.2
   H2O + fumarate(2-) <=> (S)-malate  (intracellular)
   Genes: Cphy_0007 or Cphy_0008 or MetaCyc_GHCL_7_MONOMER
   KEGG R01082

27. (S)-Malate:NADP+ oxidoreductase(oxaloacetate-decarboxylating), EC 1.1.1.38, 1.1.1.39, 1.1.1.40, 4.1.1.3
   CO(2) + pyruvate + NADPH <=> NADP(+) + (S)-malate  (intracellular)
   Genes: MetaCyc_GHCL_452_MONOMER
   KEGG R00216

28. phosphate:oxaloacetate carboxy-lyase (adding phosphate;phosphoenolpyruvate-forming), EC 4.1.1.31
   H(+) + oxaloacetate + phosphate <=> CO(2) + H2O + phosphoenolpyruvate  (intracellular)
   Genes: Cphy_3853
   KEGG R00345

29. pyruvate:ferredoxin 2-oxidoreductase (CoA-acetylating), EC 1.2.7.-, 1.2.7.1
   H(+) + CO(2) + reduced ferredoxin + acetyl-CoA(4-) <=> CoA + oxidized ferredoxin + pyruvate  (intracellular)
   Genes: Cphy_0603 or Cphy_3558 or Cphy_1174 or Cphy_1417 or Cphy_1543 or Cphy_2823
   KEGG R01196

30. NTP:pyruvate O2-phosphotransferase, EC 2.7.1.40
   pyruvate + ribonucleoside triphosphate <=> ribonucleoside diphosphate + phosphoenolpyruvate  (intracellular)
   Genes: Cphy_0741 or Cphy_2900
   KEGG R02320

31. GTP:oxaloacetate carboxy-lyase (adding GTP;phosphoenolpyruvate-forming), EC 4.1.1.32
   H(+) + oxaloacetate + GTP <=> CO(2) + GDP(2-) + phosphoenolpyruvate  (intracellular)
   Genes: Cphy_3853
   KEGG R00431

32. ITP:oxaloacetate carboxy-lyase (adding ITP; phosphoenolpyruvate-forming), EC 4.1.1.32, 4.1.1.49
   H(+) + CO(2) + phosphoenolpyruvate + IDP <=> ITP(3-) + oxaloacetate  (intracellular)
   Genes: Cphy_3853
   KEGG R00726

33. Pyruvate:carbon-dioxide ligase (ADP-forming), EC 6.4.1.1
   pyruvate + ATP + bicarbonate <=> H(+) + oxaloacetate + ADP + phosphate  (intracellular)
   Genes: Cphy_1925 or Cphy_2433 or Cphy_2434
   KEGG R00344

34. ATP:pyruvate,water phosphotransferase, EC 2.7.9.2
   H2O + pyruvate + ATP <=> 2 H(+) + AMP + phosphoenolpyruvate + phosphate  (intracellular)
   Genes: Cphy_0741 or Cphy_2900 or MetaCyc_GHCL_694_MONOMER
   KEGG R00199

35. Acetyl-CoA:carbon-dioxide ligase (ADP-forming), EC 6.4.1.2
   H(+) + malonyl-CoA(5-) + ADP + phosphate <=> acetyl-CoA(4-) + ATP + bicarbonate  (intracellular)
   Genes: Cphy_0519 or Cphy_0521 or Cphy_0522 or Cphy_0523
   KEGG R00742

36. Succinate:ubiquinone oxidoreductase, EC 1.3.5.1
   succinate(2-) + Ubiquinone <=> Ubiquinol + fumarate(2-)  (intracellular)
   Genes: Cphy_3299 or Cphy_3885
   KEGG R02164